Unassigned in Escherichia coli KTE104
Subsystem of AGORA2 Escherichia coli KTE104, a genome-scale metabolic model of Escherichia coli KTE104, version 2.01. It holds 5 reactions and 7 genes.

1. Propanoate:CoA ligase (AMP-forming) irreversible
   ATP + H+ + Propionate -> Propinol adenylate + Diphosphate  (cytosol)
   Genes: WP_000078224.1 or WI5_RS03080

2. Propinol Adenylate:Coa Ligase (AMP-Forming) Ec:6.2.1.17 Ec:6.2.1.1
   Propinol adenylate + CoA <-> AMP + H+ + Propanoyl-CoA  (cytosol)
   Genes: WI5_RS03080 or WP_000078224.1

3. ATP:(R)-Glycerate 3-Phosphotransferase Ec:2.7.1.31
   ATP + D-glycerate -> 3-Phospho-D-glycerate + ADP + H+  (cytosol)
   Genes: WI5_RS00445 or (WI5_RS12085 or WI5_RS16750 or WP_001296097.1)

4. Isocitrate:NADP+ Oxidoreductase (Decarboxylating) Ec:1.1.1.42
   Isocitrate + NADP+ <-> oxalatosuccinate(3-) + H+ + NADPH  (cytosol)
   Genes: WI5_RS19755

5. Oxalosuccinate:NADP+ Oxidoreductase (Decarboxylating) Ec:1.1.1.42
   oxalatosuccinate(3-) + H+ -> 2-Oxoglutarate + CO2  (cytosol)
   Genes: WI5_RS19755